# Glycolysis (SMP0502611)

Organism: Succinivibrio dextrinosolvens H5
Category: Metabolite Pathway / Metabolic
Propagated by homology from SMP0290558

## Summary
Glycolysis is a metabolic pathway consisting of ten reactions that convert glucose to pyruvate, releasing energy to form ATP and NADH. It occurs in two phases: the chemical priming phase and the energy-yielding phase. In the priming phase, D-glucose, which can be imported or derived from galactose metabolism, is phosphorylated to glucose-6-phosphate by a hexokinase-like enzyme, using ATP. This is then converted to fructose-6-phosphate, which is further phosphorylated to fructose-1,6-bisphosphate by 6-phosphofructokinase, also using ATP. Aldolase then splits fructose-1,6-bisphosphate into dihydroxyacetone phosphate and glyceraldehyde-3-phosphate, which can interconvert via triosephosphate isomerase. In the energy-yielding phase, glyceraldehyde-3-phosphate is converted to 1,3-bisphosphoglycerate by glyceraldehyde-3-phosphate dehydrogenase, producing NADH in the process. ATP is generated when 1,3-bisphosphoglycerate is converted to 3-phosphoglycerate. Further steps involve the conversion of 3-phosphoglycerate to 2-phosphoglycerate by phosphoglycerate mutase, followed by conversion to phosphoenolpyruvate by enolase. Finally, pyruvate kinase converts phosphoenolpyruvate to pyruvate, producing ATP in the process. Pyruvate then participates in further metabolic pathways, including pyruvate metabolism, tyrosine metabolism, and the synthesis of pantothenate and CoA.